AGORA 1.03 Ralstonia sp. 5_7_47FAA: Nitrogen metabolism
Organism: Ralstonia sp. 5_7_47FAA
17 reactions and 28 genes.

1. carbamate hydro-lyase (CBMTHL)
   Cyanate + H2O -> Carbamate  (cytosol)
   Genes: 658664.3.peg.317

2. carbamate hydro-lyase (CBMTHL2)
   Carbamate + 2 H+ <-> CO2 + Ammonium  (cytosol)

3. Nitrogen:(NAD) oxidoreductase (N2O-forming) (N2OFO)
   H+ + Nitrous oxide + NADH -> H2O + Nitrogen + NAD+  (cytosol)
   Genes: 658664.3.peg.1078

4. Respiratory nitrate reductase, periplasmic (Menaquinol) (NO3rPmq)
   Menaquinol 8 [cytosol] + Nitrate [extracellular space] -> H2O [extracellular space] + Menaquinone 8 [cytosol] + Nitrite [extracellular space]

5. NO-forming nitrite reductase, copper containing (Menaquinol) (NO2rDmq)
   2 H+ [extracellular space] + Menaquinol 8 [cytosol] + 2 Nitrite [extracellular space] -> 2 H2O [extracellular space] + Menaquinone 8 [cytosol] + 2 Nitric oxide [extracellular space]

6. Nitrous-oxide:(acceptor) oxidoreductase (NO-forming) (N2OO)
   2 Nitric oxide [extracellular space] + Ubiquinol-8 [cytosol] <-> H2O [extracellular space] + Nitrous oxide [extracellular space] + Ubiquinone-8 [cytosol]
   Genes: 658664.3.peg.1124

7. Nitrous-oxide reductase (Menaquinol) (N2Ormq)
   Nitrous oxide [extracellular space] + Ubiquinol-8 [cytosol] -> H2O [extracellular space] + Nitrogen [extracellular space] + Ubiquinone-8 [cytosol]
   Genes: HMPREF1004_00311 and HMPREF1004_00310 and HMPREF1004_00309 and HMPREF1004_00308 and HMPREF1004_00307 and HMPREF1004_00306 and HMPREF1004_00305

8. NO-forming nitrite reductase, copper containing (Ubiquinol) (NO2rDuq)
   2 H+ [extracellular space] + 2 Nitrite [extracellular space] + Ubiquinol-8 [cytosol] -> 2 H2O [extracellular space] + 2 Nitric oxide [extracellular space] + Ubiquinone-8 [cytosol]
   Genes: HMPREF1004_00354

9. Respiratory nitrate reductase, periplasmic (Ubiquinol) (NO3rPuq)
   Nitrate [extracellular space] + Ubiquinol-8 [cytosol] -> H2O [extracellular space] + Nitrite [extracellular space] + Ubiquinone-8 [cytosol]
   Genes: HMPREF1004_02737 and HMPREF1004_02736 and HMPREF1004_02735

10. nitric oxide dioxygenase (NODOx), EC 1.14.12.17
   NADH + 2 Nitric oxide + 2 O2 -> H+ + NAD+ + 2 Nitrate  (cytosol)
   Genes: 658664.3.peg.1929

11. Nitrate reductase (Ubiquinol-8) (NO3R1)
   2 H+ [cytosol] + Nitrate [cytosol] + Ubiquinol-8 [cytosol] -> H2O [cytosol] + 2 H+ [extracellular space] + Nitrite [cytosol] + Ubiquinone-8 [cytosol]
   Genes: (658664.3.peg.2825 and 658664.3.peg.2826 and 658664.3.peg.2827) or (658664.3.peg.3075 and 658664.3.peg.3076 and 658664.3.peg.3077 and 658664.3.peg.3078) or 658664.3.peg.966

12. Reduced azurin oxygen oxidoreductase (OAZUROX)
   H2O + Nitric oxide + Oxidized azurin <-> 2 H+ + Nitrite + Reduced azurin  (cytosol)
   Genes: 658664.3.peg.1122

13. Nitrate reductase (Menaquinol-8) (NO3R2)
   2 H+ [cytosol] + Menaquinol 8 [cytosol] + Nitrate [cytosol] -> H2O [cytosol] + 2 H+ [extracellular space] + Menaquinone 8 [cytosol] + Nitrite [cytosol]
   Genes: 658664.3.peg.2827 or (658664.3.peg.3075 and 658664.3.peg.3076 and 658664.3.peg.3077 and 658664.3.peg.3078) or (658664.3.peg.966 and 658664.3.peg.967 and 658664.3.peg.969)

14. nitrate reductase NADH (NTRARx)
   H+ + NADH + Nitrate -> H2O + NAD+ + Nitrite  (cytosol)
   Genes: HMPREF1004_00203

15. nitrate reductase NADPH (NTRARy)
   H+ + NADPH + Nitrate -> H2O + NADP+ + Nitrite  (cytosol)
   Genes: HMPREF1004_00203

16. nitric oxide dioxygenase (NODOy), EC 1.14.12.17
   NADPH + 2 Nitric oxide + 2 O2 -> H+ + NADP+ + 2 Nitrate  (cytosol)
   Genes: 658664.3.peg.1929

17. Ureidoglycolate hydrolase (UGLYCH), EC 3.5.1.116, 3.5.3.19
   H2O + 2 H+ + (-)-Ureidoglycolate -> CO2 + glyoxylate + 2 Ammonium  (cytosol)
   Genes: 658664.3.peg.1170